Isolated in Homo sapiens
Subsystem of blankName (saracardoso/Metabolic_Models), a genome-scale metabolic model of Homo sapiens. It holds 21 reactions and 474 genes.

1. MAR08643, EC 3.1.1.1, 3.1.1.84, 3.1.1.56
   cocaine + H2O => benzoate + ecgonine-methyl ester + H+  (cytosol)
   Genes: CES5A or CES3 or CES2 or CES1 Closed in the default model.

2. MAR08645, EC 3.1.1.84
   cocaine + H2O => benzoate + ecgonine-methyl ester + H+  (endoplasmic reticulum)
   Genes: CES2

3. MAR09465, EC 3.2.1.10
   H2O + isomaltose => 2 glucose  (extracellular)
   Genes: SI
   Evidence: PMID 17194452 Closed in the default model.

4. MAR09474, EC 2.1.1.6
   hippurate + SAM => H+ + O-methylhippurate + SAH  (cytosol)
   Genes: COMT or LRRC51 or TOMT
   Evidence: PMID 4436409 Closed in the default model.

5. MAR09483, EC 3.4.21.59
   2 H2O + kinetensin => kinetensin 1-3 + kinetensin 4-8 + leucine  (extracellular)
   Genes: TPSD1 or TPSAB1 or TPSB2
   Evidence: PMID 1800960 Closed in the default model.

6. MAR09801, EC 2.7.1.81
   GTP + L-hydroxylysine <=> GDP + 5-Phosphonooxy-L-lysine  (cytosol)
   Genes: HYKK

7. MAR09807, EC 4.2.3.134
   H2O + 5-Phosphonooxy-L-lysine => 2-aminoadipate 6-semialdehyde + H+ + NH3 + Pi  (cytosol)
   Genes: PHYKPL

8. MAR09556, EC 3.2.1.23
   H2O + lactose-6-phosphate => lactose + Pi  (extracellular)
   Genes: LCT and GLB1L and GLB1 and TMPPE
   Evidence: PMID 3109378 Closed in the default model.

9. MAR09561
   H2O + retinyl palmitate => H+ + palmitate + retinol  (extracellular)
   Genes: CLPS
   Evidence: PMID 10769148, 8017323

10. MAR09571, EC 2.3.2.2
   gamma-glutamyl-beta-cyanoalanine + H2O => glutamate + H+ + L-3-cyanoalanine  (extracellular)
   Genes: GGT5 or GGT1 or GGTLC2 or GGT7 or GGT2P or GGT6 or GGTLC3
   Evidence: PMID 1968061 Closed in the default model.

11. MAR09572, EC 2.3.2.2
   glutamate + 2 H+ + L-3-cyanoalanine => CO2 + gamma-glutamyl-3-aminopropiononitrile + H2O  (extracellular)
   Genes: GGT5 or GGT1 or GGTLC2 or GGT7 or GGT2P or GGT6 or GGTLC3
   Evidence: PMID 1968061 Closed in the default model.

12. Formation of Alanylalanine, EC 6.3.2.4
   ATP + 2 D-alanine => ADP + H+ + Pi + D-alanyl-D-alanine  (cytosol) Closed in the default model.

13. Hydrolysis of Alanylalanine
   H2O + D-alanyl-D-alanine => 2 alanine  (cytosol)
   Genes: CNDP2 or CNDP1
   Evidence: PMID 6993048, 4652039, 4919261, 20178671, 12473676 Closed in the default model.

14. MAR09488, EC 2.7.11.19
   2 [phosphorylase B] + 4 ATP => [phosphorylase A] + 4 ADP  (cytosol)
   Genes: (PHKA1 and PHKB and PHKG1) or PHKA2 or CALM2 or PHKG2 or CALM3 or CALM1 Closed in the default model.

15. MAR09489, EC 3.1.3.17
   [phosphorylase A] + 4 H2O => 2 [phosphorylase B] + 4 H+ + 4 Pi  (cytosol) Closed in the default model.

16. MAR09493, EC 2.7.11.18
   MAM00190c + ATP => [myosin light chain]-phosphate + ADP  (cytosol)
   Genes: MYLK or MYLK2 or OBSL1 or MYLK3 or MYLK4 Closed in the default model.

17. MAR09494, EC 3.1.3.53
   [myosin light chain]-phosphate + H2O => MAM00190c + H+ + Pi  (cytosol) Closed in the default model.

18. MAR09516, EC 3.1.3.43
   [pyruvate dehydrogenase (acetyl transferring)]-phosphate + H2O => [pyruvate dehydrogenase (acetyl transferring)] + Pi  (cytosol)
   Genes: PDP1 or PDP2 Closed in the default model.

19. MAR09517, EC 2.7.11.2
   [pyruvate dehydrogenase (acetyl transferring)] + ATP => [pyruvate dehydrogenase (acetyl transferring)]-phosphate + ADP + H+  (cytosol)
   Genes: PDK4 or PDK2 or PDK3 or PDK1 Closed in the default model.

20. MAR09577, EC 2.7.11.1, 2.7.11.8, 2.7.11.9, 2.7.11.10, 2.7.11.11, 2.7.11.12, 2.7.11.13, 2.7.11.17, 2.7.11.21, 2.7.11.22, 2.7.11.24, 2.7.11.25, 2.7.11.30, 2.7.12.1, 2.7.12.2
   [protein] + ATP => ADP + phosphoprotein  (cytosol)
   Genes: (TGFBR1 and TGFBR2) or (IKBKB and CHUK) or (TRPM7 and TRPM6) or (CSNK2A2 and CSNK2A1) or (CDK8 and CDK19) or (RAF1 and BRAF) or CAMKK1 or PRKAR2B or MAP3K14 or MAP3K9 or CDKL3 or MARK4 or CDKL5 or CAMK1G or CDK11A or DYRK4 or MAP4K3 or MAP4K5 or CLK1 or PRKCH or VRK2 or MAP2K3 or DAPK2 or TRIO or MAPK9 or EIF2AK2 or CDK14 or CAMK2B or RIOK2 or CDK17 or WNK1 or HIPK2 or PKN2 or MAP2K4 or SLK or PRKCQ or CDK13 or PRKCZ or ROCK1 or MAST4 or MAPK6 or TESK2 or CSNK2A2 or CAMK2A or MAP4K4 or RPS6KA2 or MYO3B or PRKACA or RPS6KA6 or SPEG or MARK2 or STK10 or MAP3K13 or NUAK1 or MARK3 or MAP2K7 or PAK3 or ARAF or MKNK1 or MOK or STK17B or ULK2 or MAP3K4 or MAST2 or EIF2AK1 or NLK or AURKA or MAPKAPK5 or IRAK3 or MAP3K20 or MAP3K1 or MYO3A or SRPK1 or CDC7 or MAST3 or MKNK2 or MAPK1 or CDKL1 or VRK1 or RPS6KA5 or SGK2 or STK4 or CSNK2A1 or PAK5 or RIOK3 or PIM2 or CDK16 or STK24 or MAPK3 or SGK3 or RIPK2 or STK3 or MAP4K1 or DMPK or VRK3 or AURKC or DYRK1B or AKT2 or PRKD2 or MAST1 or CDK6 or PRKAG2 or LIMK1 or TESK1 or MAPK8 or BMPR1A or MAP3K8 or RPS6KB1 or PRKAR1A or MAP2K6 or MAPK10 or HIPK3 or CAMKK2 or MAK or MAPK14 or STK38 or CILK1 or PRP4K or TTK or CERT1 or CLK4 or CSNK1A1 or PRKAR2A or NEK11 or MAPKAPK3 or ACVR2B or NEK4 or ACVR1 or STK16 or PASK or STK25 or PRKD3 or AAK1 or MARK1 or AKT3 or CDK18 or NEK2 or RPS6KA1 or STK11 or SGK1 or NEK6 or NEK9 or MASTL or ACVR2A or CIT or PKN1 or CDK2 or ACVR1C or RIOK1 or GTF2F1 or STK35 or WNK4 or PRKCG or MAP2K2 or DYRK2 or PKMYT1 or EIF2AK4 or RIPK3 or PRKCSH or STK33 or PAK4 or MAP3K10 or PNCK or LATS1 or PRKAB2 or PRKAA1 or DSTYK or DCLK1 or CSNK1G2 or CDK7 or IRAK2 or CAMK1 or ROCK2 or ERN2 or STK26 or TAOK3 or SRPK2 or MAP3K7 or AMHR2 or CDK4 or ACVR1B or NEK3 or RPS6KC1 or CDK9 or PIM1 or RIPK1 or NEK1 or MAP2K5 or PAK6 or CDK15 or PRKG2 or BMPR1B or BMP2K or CDKL2 or ACVRL1 or MAP3K12 or TSSK4 or ULK3 or PDPK1 or MINK1 or CSNK1D or MAPK4 or HUNK or AKT1 or PLK4 or MAP3K6 or PRKACB or DYRK3 or MAP3K21 or CDC42BPA or CAMK2D or PLK2 or MYLK4 or TLK2 or CASK or TAF1 or PSKH2 or CAMK2G or PAK1 or ATM or CHEK1 or TAOK2 or LATS2 or CSNK1G3 or NEK7 or UHMK1 or CAMK4 or STK32B or PRKCA or LRRK1 or TNIK or TTN or CDK20 or MAPK13 or BUB1B or SMG1 or DYRK1A or PINK1 or PSKH1 or KALRN or PKN3 or BRSK1 or TAOK1 or SIK3 or NEK8 or RPS6KA4 or PRKAA2 or TSSK3 or MAPKAPK2 or HIPK1 or STK36 or NUAK2 or PRKCI or SNRK or PRKCD or STK17A or CDK5 or FASTK or PRKACG or WNK2 or MELK or STK32C or ILK or WEE1 or MAPK7 or PRKCB or PLK1 or CDK12 or DAPK3 or ULK4 or MAP4K2 or PBK or MLKL or MAP2K1 or CSNK1G1 or STK32A or BUB1 or MAP3K2 or SIK2 or CDK1 or DCLK2 or PRKCE or CDC42BPG or EIF2AK3 or TP53RK or MOS or OXSR1 or MAP3K11 or PLK3 or BRSK2 or ATR or RPS6KB2 or CLK2 or ULK1 or RPS6KA3 or TSSK6 or ERN1 or GAK or AURKB or CLK3 or CSNK1A1L or PAK2 or MAP3K15 or MAPK15 or LMTK1 or LIMK2 or CAMK1D or RIPK4 or TBK1 or CHEK2 or PRKX or IRAK1 or PRKD1 or SRPK3 or CDK10 or MAPK11 or PRKG1 or BCR or MAPK12 or PRKAR1B or SBK1 or LRRK2 or STK31 or PIK3R4 or WNK3 or DAPK1 or NEK5 or MAP3K5 or IRAK4 or PIM3 or TLK1 or STK39 or CDC42BPB or MAP3K3 or BMPR2 or WHR1 or CSNK2B or CDKL4 or TSSK2 or STK38L or TSSK1B or CSNK1E or WEE2 or CDK11B or CDK3 or PRKDC or IKBKE Closed in the default model.

21. MAR09578, EC 3.1.3.16
   H2O + phosphoprotein => [protein] + H+ + Pi  (cytosol)
   Genes: (PPP3CA and PPP3R1) or (PPP2R1A and PPP2CA) or (PPP2CB and PPP2R1A and PPP2R2A) or PPP5C or PHLPP2 or CTDP1 or PPP2R3A or PPP2R2C or DUSP13B or DUSP12 or PHLPP1 or SSH1 or PPEF1 or PPM1F or CDKN3 or PPM1A or PPP3CB or DUSP3 or PTPMT1 or DUSP16 or EPM2A or DUSP22 or PPM1G or PPP6C or PPP1R3C or DUSP1 or DUSP4 or PPP3CC or RPAP2 or STYXL1 or DUSP9 or PPP1R1B or ILKAP or DUSP26 or PPP1R1A or PPP2R1B or PPM1B or DUSP5 or DUSP6 or SSH2 or DUSP10 or DUSP11 or CTDSP1 or CTDSPL or DUSP15 or PPP4C or PPP1R3A or PPEF2 or PPP2R2B or DUSP2 or DUSP23 or SSU72 or DUSP19 or PPM1K or DUSP7 or PPM1M or UBLCP1 or DUSP18 or PPP2R3B or PPM1D or PPP1CA or SSH3 or PPM1E or CTDSP2 or PPP1R2 or DUSP8 or PPP1CC or PPP3R2 or DUSP28 or DUSP29 or DUSP21 or STYXL2 or PPP1CB or PGAM5 or DUSP14 Closed in the default model.